Nitrogen metabolism - Clostridium botulinum BKT015925
KEGG pathway cbn00910
Organism: Clostridium botulinum BKT015925 (Prokaryotes > Bacteria > Clostridia > Clostridium)
Derived from the reference map by orthology, which does not show that the pathway is active here.
Class: Metabolism > Energy metabolism

[Reactions]
  Ammonia => L-Glutamine. ATP + L-Glutamate + Ammonia <=> ADP + Orthophosphate + L-Glutamine (R00253, EC 6.3.1.2). Catalysed by glutamine synthetase: CbC4_2390.
  L-Glutamate <=> Ammonia. L-Glutamate + NADP+ + H2O <=> 2-Oxoglutarate + Ammonia + NADPH + H+ (R00248, EC 1.4.1.13, 1.4.1.4). Catalysed by glutamate dehydrogenase (NADP+): CbC4_1871; glutamate synthase (NADPH) small chain: CbC4_2213.
  L-Glutamine => L-Glutamate. 2 L-Glutamate + NADP+ <=> L-Glutamine + 2-Oxoglutarate + NADPH + H+ (R00114, EC 1.4.1.13). Catalysed by glutamate synthase (NADPH) small chain: CbC4_2213.
  Hydroxylamine => Ammonia. Ammonia + NAD+ + H2O <=> Hydroxylamine + NADH + H+ (R00143, EC 1.7.99.1). Catalysed by hydroxylamine reductase: CbC4_2325.
  2-Nitropropane => Nitrite. Ethylnitronate + Oxygen + Reduced FMN <=> Acetaldehyde + Nitrite + FMN + H2O (R00025, EC 1.13.12.16). Catalysed by nitronate monooxygenase: CbC4_2028.
